# Cardiolipin Biosynthesis CL(14:0/14:0/14:1(9Z)/18:3(9Z,12Z,15Z)) (SMP0096186, PW097209)

Organism: Drosophila melanogaster
Category: Metabolic

## Description
Cardiolipin (CL) is an important component of the inner mitochondrial membrane where it constitutes about 20% of the total lipid composition. It is essential for the optimal function of numerous enzymes that are involved in mitochondrial energy metabolism (Wikipedia). Cardiolipin biosynthesis occurs mainly in the mitochondria, but there also exists an alternative synthesis route for CDP-diacylglycerol that takes place in the endoplasmic reticulum. This second route may supplement this pathway. All membrane-localized enzymes are coloured dark green in the image. First, dihydroxyacetone phosphate (or glycerone phosphate) from glycolysis is used by the cytosolic enzyme glycerol-3-phosphate dehydrogenase [NAD(+)] to synthesize sn-glycerol 3-phosphate. Second, the mitochondrial outer membrane enzyme glycerol-3-phosphate acyltransferase esterifies an acyl-group to the sn-1 position of sn-glycerol 3-phosphate to form 1-acyl-sn-glycerol 3-phosphate (lysophosphatidic acid or LPA). Third, the enzyme 1-acyl-sn-glycerol-3-phosphate acyltransferase converts LPA into phosphatidic acid (PA or 1,2-diacyl-sn-glycerol 3-phosphate) by esterifying an acyl-group to the sn-2 position of the glycerol backbone. PA is then transferred to the inner mitochondrial membrane to continue cardiolipin synthesis. Fourth, magnesium-dependent phosphatidate cytidylyltransferase catalyzes the conversion of PA into CDP-diacylglycerol. Fifth, CDP-diacylglycerol--glycerol-3-phosphate 3-phosphatidyltransferase synthesizes phosphatidylglycerophosphate (PGP). Sixth, phosphatidylglycerophosphatase and protein-tyrosine phosphatase dephosphorylates PGP to form phosphatidylglycerol (PG). Last, cardiolipin synthase catalyzes the synthesis of cardiolipin by transferring a phosphatidyl group from a second CDP-diacylglycerol to PG. It requires a divalent metal cation cofactor.

## Reactions and transport
1. NADH + Dihydroxyacetone phosphate + Hydrogen Ion => NAD + Glycerol 3-phosphate; catalyst: Glycerol-3-phosphate dehydrogenase [NAD(+)], cytoplasmic (Gpdh)
2. Tetradecanoyl-CoA + Glycerol 3-phosphate => Coenzyme A + LPA(14:0/0:0); catalyst: BcDNA.GH07066 (mino)
3. LPA(14:0/0:0) + Tetradecanoyl-CoA => Coenzyme A + PA(14:0/14:0); catalyst: 1-acyl-sn-glycerol-3-phosphate acyltransferase (Agpat1)
4. Transport: PA(14:0/14:0) [Mitochondrial Outer Membrane] => PA(14:0/14:0) [Mitochondrial Inner Membrane]
5. PA(14:0/14:0) + Cytidine triphosphate => CDP-DG(14:0/14:0) + Pyrophosphate; catalyst: Phosphatidate cytidylyltransferase (CdsA-RA); EC 2.7.7.41
6. CDP-DG(14:0/14:0) + Glycerol 3-phosphate => Cytidine monophosphate + PGP(14:0/14:0); catalyst: CDP-diacylglycerol--glycerol-3-phosphate 3-phosphatidyltransferase (PL D); EC 2.7.8.5
7. Water + PGP(14:0/14:0) => PG(14:0/14:0) + Phosphate; catalyst: Phosphatidylglycerophosphatase and protein-tyrosine phosphatase 1 (PTPMT1)
8. CDP-DG(14:1(9Z)/18:3(9Z,12Z,15Z)) + PG(14:0/14:0) => Cytidine monophosphate + CL(14:0/14:0/14:1(9Z)/18:3(9Z,12Z,15Z)); catalyst: Probable cardiolipin synthase (CMP-forming) (CLS)

## Linked pathways
Glycolysis via Dihydroxyacetone phosphate

## Proteins
Phosphatidate cytidylyltransferase (CdsA-RA, B6IDT4); BcDNA.GH07066 (mino, Q9Y137); 1-acyl-sn-glycerol-3-phosphate acyltransferase (Agpat1, Q9VYJ4); Glycerol-3-phosphate dehydrogenase [NAD(+)], cytoplasmic (Gpdh, Q9VML0); CDP-diacylglycerol--glycerol-3-phosphate 3-phosphatidyltransferase (PL D, Q9VE36); Phosphatidylglycerophosphatase and protein-tyrosine phosphatase 1 (PTPMT1, Q9VCI6); Probable cardiolipin synthase (CMP-forming) (CLS, Q9VBN4)

## Metabolites
CDP-DG(14:0/14:0); CDP-DG(14:1(9Z)/18:3(9Z,12Z,15Z)); CL(14:0/14:0/14:1(9Z)/18:3(9Z,12Z,15Z)); Coenzyme A; Cytidine monophosphate; Cytidine triphosphate; Dihydroxyacetone phosphate; Glycerol 3-phosphate; Hydrogen Ion; LPA(14:0/0:0); NAD; NADH; PA(14:0/14:0); PG(14:0/14:0); PGP(14:0/14:0); Phosphate; Pyrophosphate; Tetradecanoyl-CoA; Water